Histidine metabolism in Staphylococcus aureus subsp. aureus T0131
Subsystem of Path2Models BMID000000142623, a genome-scale metabolic model of Staphylococcus aureus subsp. aureus T0131. It holds 14 reactions and 13 genes.
The model assigns no subsystems; reactions are grouped by the KEGG pathway of their KEGG reaction, so a group may be only a fragment of its pathway. Arrows are two-way because the pipeline did not curate directions.

reaction | equation | compartment | EC | gene rule | PMID
MNXR55662_i: 4-imidazolone-5-propanoate amidohydrolase | H(+) + H2O + 4-Imidazolone-5-propanoate <=> H(+) + N-formimidoyl-L-glutamate(1-) | intracellular | 3.5.2.7 | SAT0131_02514 | -
MNXR33152_i: N-Formimino-L-glutamate formiminohydrolase | H2O + N-formimidoyl-L-glutamate(1-) <=> formamide + L-glutamate | intracellular | 3.5.3.8 | SAT0131_02518 | -
MNXR31722_i: 5-Amino-2-oxopentanoate:2-oxoglutarate aminotransferase | 3-(imidazol-4-yl)-2-oxopropyl phosphate(2-) + L-glutamate <=> L-histidinol phosphate(1-) + 2-oxoglutarate | intracellular | 2.6.1.9 | SAT0131_00793 or SAT0131_02956 | -
MNXR31741_i: R04558 | H(+) + D-erythro-1-(imidazol-4-yl)glycerol 3-phosphate(2-) + 5-amino-1-(5-phospho-D-ribosyl)imidazole-4-carboxamide(2-) + L-glutamate <=> 5-[(5-phospho-1-deoxy-D-ribulos-1-ylimino)methylamino]-1-(5-phospho-D-ribosyl)imidazole-4-carboxamide + L-glutamine zwitterion | intracellular | 2.4.2.-, 4.1.3.- | SAT0131_02952 or SAT0131_02954 | -
MNXR4439_i: N-(5'-Phospho-D-ribosylformimino)-5-amino-1- (5''-phospho-D-ribosyl)-4-imidazolecarboxamide ketol-isomerase | 1-(5-phospho-D-ribosyl)-5-[(5-phospho-D-ribosylamino)methylideneamino]imidazole-4-carboxamide(4-) <=> 5-[(5-phospho-1-deoxy-D-ribulos-1-ylimino)methylamino]-1-(5-phospho-D-ribosyl)imidazole-4-carboxamide | intracellular | 5.3.1.16 | SAT0131_02953 | -
MNXR32839_i: 5-Formiminotetrahydrofolate:L-glutamate N-formiminotransferase | L-glutamate + 5-formimidoyltetrahydrofolate(2-) <=> N-formimidoyl-L-glutamate(1-) + (6S)-5,6,7,8-tetrahydrofolate | intracellular | 2.1.2.5, 4.3.1.4 | SAT0131_02518 | -
MNXR56038_i: 4,5-Dihydro-4-oxo-5-imidazolepropanoate hydro-lyase | H(+) + 4-Imidazolone-5-propanoate <=> H(+) + H2O + trans-urocanate | intracellular | 4.2.1.49 | SAT0131_02515 | -
MNXR2963_i: L-histidine ammonia-lyase (urocanate-forming) | NH4(+) + trans-urocanate <=> L-histidine zwitterion | intracellular | 4.3.1.3 | SAT0131_00008 | -
MNXR59227_i: L-histidinal:NAD+ oxidoreductase | H2O + L-histidinal + NAD(+) <=> 2 H(+) + NADH(2-) + L-histidine zwitterion | intracellular | 1.1.1.23 | SAT0131_02957 | -
MNXR58251_i: L-Histidinol:NAD+ oxidoreductase | H(+) + NADH(2-) + L-histidinal <=> L-histidinol(1+) + NAD(+) | intracellular | 1.1.1.23 | SAT0131_02957 | -
MNXR55088_i: 1-(5-phospho-D-ribosyl)-ATP:diphosphate phospho-alpha-D-ribosyl-transferase | ATP + 5-phosphoribosyl diphosphate <=> diphosphate(3-) + 1-(5-phospho-D-ribosyl)-ATP | intracellular | 2.4.2.17 | SAT0131_02958 | -
MNXR4426_i: Phosphoribosyl-ATP pyrophosphohydrolase | H(+) + diphosphate(3-) + 1-(5-phosphoribosyl)-5'-AMP <=> 1-(5-phospho-D-ribosyl)-ATP + H2O | intracellular | 3.6.1.31 | SAT0131_02951 | -
MNXR3090_i: D-erythro-1-(Imidazol-4-yl)glycerol 3-phosphate hydro-lyase | 3-(imidazol-4-yl)-2-oxopropyl phosphate(2-) + H2O <=> D-erythro-1-(imidazol-4-yl)glycerol 3-phosphate(2-) | intracellular | 4.2.1.19 | SAT0131_02955 | -
MNXR4424_i: 1-(5-phospho-D-ribosyl)-AMP 1,6-hydrolase | 1-(5-phospho-D-ribosyl)-5-[(5-phospho-D-ribosylamino)methylideneamino]imidazole-4-carboxamide(4-) <=> 1-(5-phosphoribosyl)-5'-AMP + H2O | intracellular | 3.5.4.19 | SAT0131_02951 | -

Genes: SAT0131_02518, SAT0131_02514, SAT0131_02515, SAT0131_00008, SAT0131_02958, SAT0131_02957, SAT0131_00793, SAT0131_02956, SAT0131_02955, SAT0131_02953, SAT0131_02951, SAT0131_02952, SAT0131_02954